One subsystem of Path2Models BMID000000140650, a genome-scale metabolic model of Chloroflexus aurantiacus (strain ATCC 29364 / DSM 637 / Y-400-fl): 20 reactions and 24 genes.
The model assigns no subsystems; reactions are grouped by the KEGG pathway of their KEGG reaction, so a group may be only a fragment of its pathway. Arrows are two-way because the pipeline did not curate directions.

1. 4-(2-carboxyphenyl)-4-oxobutanoyl-CoA dehydratase (cyclizing), EC 4.1.3.36
   H2O + 1,4-dihydroxy-2-naphthoyl-CoA(4-) ⇌ H(+) + 4-(2'-carboxyphenyl)-4-oxobutyryl-CoA  (intracellular)
   Genes: Chy400_0100 or MetaCyc_GHIY_101_MONOMER

2. O-Succinylbenzoate:CoA ligase (AMP-forming), EC 6.2.1.26
   diphosphate(3-) + AMP + 4-(2'-carboxyphenyl)-4-oxobutyryl-CoA ⇌ CoA + 2-succinatobenzoate + ATP  (intracellular)
   Genes: Chy400_0103 or MetaCyc_GHIY_104_MONOMER

3. (1R,6R)-6-hydroxy-2-succinylcyclohexa-2,4-diene-1-carboxylate hydrolyase (2-succinylbenzoate-forming), EC 4.2.1.113
   2-succinatobenzoate + H2O ⇌ (1R,6R)-2-(3-carboxylatopropanoyl)-6-hydroxycyclohexa-2,4-diene-1-carboxylate  (intracellular)
   Genes: Chy400_0934 or MetaCyc_GHIY_3995_MONOMER

4. 2-succinyl-6-hydroxy-2,4-cyclohexadiene-1-carboxylate synthase, EC 4.2.99.20
   (1R,6R)-2-(3-carboxylatopropanoyl)-6-hydroxycyclohexa-2,4-diene-1-carboxylate + pyruvate ⇌ 2-succinyl-5-enolpyruvyl-6-hydroxy-3-cyclohexene-1-carboxylate  (intracellular)
   Genes: Chy400_0095 or MetaCyc_GHIY_3995_MONOMER

5. 2-succinyl-5-enolpyruvyl-6-hydroxy-3-cyclohexene-1-carboxylate synthase, EC 2.2.1.9
   H(+) + 2-oxoglutarate + isochorismate(2-) ⇌ CO(2) + 2-succinyl-5-enolpyruvyl-6-hydroxy-3-cyclohexene-1-carboxylate  (intracellular)
   Genes: Chy400_3942 or MetaCyc_GHIY_3995_MONOMER

6. 4-Hydroxyphenylpyruvate:oxygen oxidoreductase (hydroxylating,decarboxylating), EC 1.13.11.27
   CO(2) + homogentisate ⇌ 3-(4-hydroxyphenyl)pyruvate + dioxygen  (intracellular)
   Genes: Chy400_0872 or MetaCyc_GHIY_883_MONOMER

7. L-tyrosine:2-oxoglutarate aminotransferase, EC 2.6.1.1, 2.6.1.5, 2.6.1.57, 2.6.1.9
   2-oxoglutarate + L-tyrosine zwitterion ⇌ 3-(4-hydroxyphenyl)pyruvate + L-glutamate  (intracellular)
   Genes: Chy400_2542 or Chy400_1283 or Chy400_2086

8. 2-polyprenylphenol,NADPH:oxygen oxidoreductase (6-hydroxylating)
   H2O + NADP(+) + 2-Polyprenyl-6-hydroxyphenol ⇌ H(+) + dioxygen + 2-Polyprenylphenol + NADPH  (intracellular)
   Genes: Chy400_0681

9. R04987, EC 1.14.13.-
   3-(all-trans-octaprenyl)benzene-1,2-diol + H2O + NADP(+) ⇌ H(+) + 2-octaprenylphenol + dioxygen + NADPH  (intracellular)
   Genes: Chy400_0681

10. all-trans-polyprenyl diphosphate:1,4-dihydroxy-2-naphthoate polyprenyltransferase, EC 2.5.1.74
   1,4-dihydroxy-2-naphthoate + all-trans-Octaprenyl diphosphate ⇌ diphosphate(3-) + CO(2) + 2-Demethylmenaquinone  (intracellular)
   Genes: Chy400_0101 or Chy400_3687

11. S-adenosyl-L-methione:demethylmenaquinone methyltransferase, EC 2.1.1.163
   H(+) + S-adenosyl-L-homocysteine + Menaquinone ⇌ S-adenosyl-L-methionine + 2-Demethylmenaquinone  (intracellular)
   Genes: Chy400_3931

12. R06859, EC 2.1.1.163
   H(+) + Phylloquinone + S-adenosyl-L-homocysteine ⇌ S-adenosyl-L-methionine + demethylphylloquinone  (intracellular)
   Genes: Chy400_3931

13. R06858, EC 2.5.1.-
   1,4-dihydroxy-2-naphthoate + Phytyl diphosphate ⇌ diphosphate(3-) + CO(2) + demethylphylloquinone  (intracellular)
   Genes: Chy400_0101 or Chy400_3687

14. phytyl-diphosphate:homogentisate phytyltransferase (decarboxylating), EC 2.5.1.-
   H(+) + homogentisate + Phytyl diphosphate ⇌ H(+) + diphosphate(3-) + CO(2) + 2-methyl-6-phytyl-1,4-benzoquinol  (intracellular)
   Genes: Chy400_3688

15. Polyisopentenylpyrolinate:4-hydroxybenzoate nonaprenyltransferase, EC 2.5.1.-, 2.5.1.39
   H(+) + diphosphate(3-) + 4-Hydroxy-3-polyprenylbenzoate ⇌ 4-hydroxybenzoate + all-trans-Polyprenyl diphosphate  (intracellular)
   Genes: Chy400_0915

16. all-trans-octaprenyl-diphosphate:4-hydroxybenzoate 3-octaprenyltransferase, EC 2.5.1.-, 2.5.1.39
   4-hydroxybenzoate + all-trans-Octaprenyl diphosphate ⇌ diphosphate(3-) + 4-hydroxy-3-octaprenylbenzoate  (intracellular)
   Genes: Chy400_0915 or MetaCyc_GHIY_546_MONOMER or MetaCyc_GHIY_925_MONOMER or MetaCyc_GHIY_3735_MONOMER

17. R08774, EC 2.1.1.201
   S-adenosyl-L-homocysteine + 2-Polyprenyl-3-methyl-6-methoxy-1,4-benzoquinone ⇌ S-adenosyl-L-methionine + 2-Polyprenyl-6-methoxy-1,4-benzoquinone  (intracellular)
   Genes: Chy400_3931

18. methyltransferase, EC 2.1.1.163, 2.1.1.201
   H(+) + S-adenosyl-L-homocysteine + 2-Octaprenyl-3-methyl-6-methoxy-1,4-benzoquinone ⇌ S-adenosyl-L-methionine + 6-methoxy-2-octaprenyl-1,4-benzoquinone  (intracellular)
   Genes: Chy400_3931

19. chorismate hydroxymutase, EC 5.4.4.2, 5.4.99.6
   chorismate(2-) ⇌ isochorismate(2-)  (intracellular)
   Genes: Chy400_3941 or MetaCyc_GHIY_3994_MONOMER

20. 1,4-dihydroxy-2-naphthoyl-CoA hydrolase, EC 3.1.2.28
   H2O + 1,4-dihydroxy-2-naphthoyl-CoA(4-) ⇌ H(+) + CoA + 1,4-dihydroxy-2-naphthoate  (intracellular)

Genes: Chy400_0095, MetaCyc_GHIY_3995_MONOMER, Chy400_0100, MetaCyc_GHIY_101_MONOMER, Chy400_0103, MetaCyc_GHIY_104_MONOMER, Chy400_0934, Chy400_3942, Chy400_0681, Chy400_3941, MetaCyc_GHIY_3994_MONOMER, Chy400_0872, MetaCyc_GHIY_883_MONOMER, Chy400_0915, MetaCyc_GHIY_546_MONOMER, MetaCyc_GHIY_925_MONOMER, MetaCyc_GHIY_3735_MONOMER, Chy400_3931, Chy400_0101, Chy400_3687, Chy400_3688, Chy400_2542, Chy400_1283, Chy400_2086

Subsystem: Ubiquinone and other terpenoid-quinone biosynthesis